Model Exported from COBRA Toolbox (emilpaulitz/PCM): MetaCyc:glycolysis II (from fructose 6-phosphate)
Organism: an organism or community that the file does not name
28 reactions and 17 genes.

- Adenosine 5-diphosphate + Phosphoenolpyruvate + H+, proton + 0.00453756 prot_G00094 + 0.00471312 prot_G00940 -> Adenosine 5-triphosphate + Pyruvate in the chloroplast. Pyr kinase (EC 2.7.1.40), encoded by ATTaz_0_1G38560 and ATTaz_0_3G32170. Rhea 18157, 18158; KEGG R00200; MetaNetX MNXR103371.
- H2O, water + Adenosine 5-triphosphate + Pyruvate + 0.446751 prot_standard -> Adenosine 5-monophosphate + Orthophosphate + Phosphoenolpyruvate + 2 H+, proton in the chloroplast. ATP:pyruvate,water phosphotransferase (EC 2.7.9.2), no gene assigned. Rhea 11364, 11365; KEGG R00199; MetaNetX MNXR103140. Evidence and GPR from Uniprot or BRENDA
- Adenosine 5-diphosphate + Phosphoenolpyruvate + H+, proton + 0.00471312 prot_G00940 + 0.00459929 prot_G01487 -> Adenosine 5-triphosphate + Pyruvate in the chloroplast. Pyr kinase (EC 2.7.1.40), encoded by ATTaz_0_3G32170 and ATTaz_0_5G51610. Rhea 18157, 18158; KEGG R00200; MetaNetX MNXR103371.
- Adenosine 5-triphosphate + H+, proton + D-Fructose 6-phosphate + 0.226403 prot_G00466 -> Adenosine 5-diphosphate + Fructose 1,6-bisphosphate in the chloroplast. ATP:D-fructose-6-phosphate 1-phosphotransferase (EC 2.7.1.11), encoded by ATTaz_0_2G22220. Rhea 16109, 16110; KEGG R00756; MetaNetX MNXR145952.
- Adenosine 5-diphosphate + 3-Phospho-D-glyceroyl phosphate + 0.00425972 prot_G00316 -> Adenosine 5-triphosphate + 3-Phosphoglycerate in the chloroplast. ATP:3-phospho-D-glycerate 1-phosphotransferase (reversible) (EC 2.7.2.3), encoded by ATTaz_0_1G50050. Rhea 14801, 14802; KEGG R01512; MetaNetX MNXR191159.
- Adenosine 5-triphosphate + H+, proton + D-Fructose 6-phosphate + 0.226648 prot_G01503 -> Adenosine 5-diphosphate + Fructose 1,6-bisphosphate in the chloroplast. ATP:D-fructose-6-phosphate 1-phosphotransferase (EC 2.7.1.11), encoded by ATTaz_0_5G60010. Rhea 16109, 16110; KEGG R00756; MetaNetX MNXR145952.
- Adenosine 5-diphosphate + 3-Phospho-D-glyceroyl phosphate + 0.00436922 prot_G00883 -> Adenosine 5-triphosphate + 3-Phosphoglycerate in the chloroplast. ATP:3-phospho-D-glycerate 1-phosphotransferase (reversible) (EC 2.7.2.3), encoded by ATTaz_0_3G21760. Rhea 14801, 14802; KEGG R01512; MetaNetX MNXR191159.
- Adenosine 5-triphosphate + 3-Phosphoglycerate + 0.132418 prot_G00316 -> Adenosine 5-diphosphate + 3-Phospho-D-glyceroyl phosphate in the chloroplast. ATP:3-phospho-D-glycerate 1-phosphotransferase (EC 2.7.2.3), encoded by ATTaz_0_1G50050. Rhea 14801, 14802; KEGG R01512; MetaNetX MNXR191159.
- Nicotinamide adenine dinucleotide - reduced + H+, proton + 3-Phospho-D-glyceroyl phosphate + 0.140667 prot_G00033 -> Orthophosphate + Glyceraldehyde 3-phosphate + Nicotinamide adenine dinucleotide in the chloroplast. D-glyceraldehyde-3-phosphate:NAD+ oxidoreductase (phosphorylating) (reversible) (EC 1.2.1.12, 1.2.1.59), encoded by ATTaz_0_1G24780. Rhea 10300, 10301; KEGG R01061; MetaNetX MNXR191943.
- Glyceraldehyde 3-phosphate + 0.00227774 prot_G00487 -> glycerone phosphate in the chloroplast. D-glyceraldehyde-3-phosphate aldose-ketose-isomerase (EC 5.3.1.1), encoded by ATTaz_0_2G21080. Rhea 18585, 18586; KEGG R01015; MetaNetX MNXR146574.
- glycerone phosphate + 0.00711163 prot_G00487 -> Glyceraldehyde 3-phosphate in the chloroplast. D-glyceraldehyde-3-phosphate aldose-ketose-isomerase (reversible) (EC 5.3.1.1), encoded by ATTaz_0_2G21080. Rhea 18585, 18586; KEGG R01015; MetaNetX MNXR146574.
- Orthophosphate + Glyceraldehyde 3-phosphate + Nicotinamide adenine dinucleotide + 0.0862292 prot_G00033 -> Nicotinamide adenine dinucleotide - reduced + H+, proton + 3-Phospho-D-glyceroyl phosphate in the chloroplast. D-glyceraldehyde-3-phosphate:NAD+ oxidoreductase (phosphorylating) (EC 1.2.1.12, 1.2.1.59), encoded by ATTaz_0_1G24780. Rhea 10300, 10301; KEGG R01061; MetaNetX MNXR191943.
- Nicotinamide adenine dinucleotide - reduced + H+, proton + 3-Phospho-D-glyceroyl phosphate + 0.140475 prot_G00255 -> Orthophosphate + Glyceraldehyde 3-phosphate + Nicotinamide adenine dinucleotide in the chloroplast. D-glyceraldehyde-3-phosphate:NAD+ oxidoreductase (phosphorylating) (reversible) (EC 1.2.1.12, 1.2.1.59), encoded by ATTaz_0_1G70600. Rhea 10300, 10301; KEGG R01061; MetaNetX MNXR191943.
- Orthophosphate + Glyceraldehyde 3-phosphate + Nicotinamide adenine dinucleotide + 0.0861111 prot_G00255 -> Nicotinamide adenine dinucleotide - reduced + H+, proton + 3-Phospho-D-glyceroyl phosphate in the chloroplast. D-glyceraldehyde-3-phosphate:NAD+ oxidoreductase (phosphorylating) (EC 1.2.1.12, 1.2.1.59), encoded by ATTaz_0_1G70600. Rhea 10300, 10301; KEGG R01061; MetaNetX MNXR191943.
- 4 H+, proton + glycerone phosphate + Glyceraldehyde 3-phosphate + 1.22417 prot_G00495 -> Fructose 1,6-bisphosphate in the chloroplast. D-fructose-1,6-bisphosphate D-glyceraldehyde-3-phosphate-lyase (glycerone-phosphate-forming) (reversible) (EC 4.1.2.13), encoded by ATTaz_0_2G10170. Rhea 14729, 14730; KEGG R01068; MetaNetX MNXR153519.
- H2O, water + Fructose 1,6-bisphosphate + 4.18011 prot_G00846 -> Orthophosphate + 2 H+, proton + D-Fructose 6-phosphate in the chloroplast. D-Fructose-1,6-bisphosphate 1-phosphohydrolase (EC 3.1.3.11), encoded by ATTaz_0_3G49580. Rhea 11064, 11065; KEGG R00762; MetaNetX MNXR147046.
- 4 H+, proton + glycerone phosphate + Glyceraldehyde 3-phosphate + 1.24118 prot_G00479 -> Fructose 1,6-bisphosphate in the chloroplast. D-fructose-1,6-bisphosphate D-glyceraldehyde-3-phosphate-lyase (glycerone-phosphate-forming) (reversible) (EC 4.1.2.13), encoded by ATTaz_0_2G21240. Rhea 14729, 14730; KEGG R01068; MetaNetX MNXR153519.
- Fructose 1,6-bisphosphate + 0.151835 prot_G00495 -> 4 H+, proton + glycerone phosphate + Glyceraldehyde 3-phosphate in the chloroplast. D-fructose-1,6-bisphosphate D-glyceraldehyde-3-phosphate-lyase (glycerone-phosphate-forming) (EC 4.1.2.13), encoded by ATTaz_0_2G10170. Rhea 14729, 14730; KEGG R01068; MetaNetX MNXR153519.
- 4 H+, proton + glycerone phosphate + Glyceraldehyde 3-phosphate + 1.24274 prot_G01180 -> Fructose 1,6-bisphosphate in the chloroplast. D-fructose-1,6-bisphosphate D-glyceraldehyde-3-phosphate-lyase (glycerone-phosphate-forming) (reversible) (EC 4.1.2.13), encoded by ATTaz_0_4G45970. Rhea 14729, 14730; KEGG R01068; MetaNetX MNXR153519.
- Fructose 1,6-bisphosphate + 0.153945 prot_G00479 -> 4 H+, proton + glycerone phosphate + Glyceraldehyde 3-phosphate in the chloroplast. D-fructose-1,6-bisphosphate D-glyceraldehyde-3-phosphate-lyase (glycerone-phosphate-forming) (EC 4.1.2.13), encoded by ATTaz_0_2G21240. Rhea 14729, 14730; KEGG R01068; MetaNetX MNXR153519.
- Fructose 1,6-bisphosphate + 0.154139 prot_G01180 -> 4 H+, proton + glycerone phosphate + Glyceraldehyde 3-phosphate in the chloroplast. D-fructose-1,6-bisphosphate D-glyceraldehyde-3-phosphate-lyase (glycerone-phosphate-forming) (EC 4.1.2.13), encoded by ATTaz_0_4G45970. Rhea 14729, 14730; KEGG R01068; MetaNetX MNXR153519.
- Adenosine 5-triphosphate + 3-Phosphoglycerate + 0.135823 prot_G00883 -> Adenosine 5-diphosphate + 3-Phospho-D-glyceroyl phosphate in the chloroplast. ATP:3-phospho-D-glycerate 1-phosphotransferase (EC 2.7.2.3), encoded by ATTaz_0_3G21760. Rhea 14801, 14802; KEGG R01512; MetaNetX MNXR191159.
- 3-Phosphoglycerate + 0.0163716 prot_G00267 -> 2-Phosphoglycerate in the chloroplast. D-phosphoglycerate 2,3-phosphomutase (reversible) (EC 5.4.2.11, 5.4.2.12), encoded by ATTaz_0_1G30250. Rhea 15901, 15902; KEGG R01518; MetaNetX MNXR102547.
- 2-Phosphoglycerate + 0.0518152 prot_G00048 -> H2O, water + Phosphoenolpyruvate in the chloroplast. 2-phospho-D-glycerate hydro-lyase (phosphoenolpyruvate-forming) (EC 4.2.1.11), encoded by ATTaz_0_1G65350. Rhea 10164, 10165; KEGG R00658; MetaNetX MNXR97932.
- H2O, water + Phosphoenolpyruvate + 0.349795 prot_G00048 -> 2-Phosphoglycerate in the chloroplast. 2-phospho-D-glycerate hydro-lyase (phosphoenolpyruvate-forming) (reversible) (EC 4.2.1.11), encoded by ATTaz_0_1G65350. Rhea 10164, 10165; KEGG R00658; MetaNetX MNXR97932.
- 2-Phosphoglycerate + 0.00271155 prot_G00267 -> 3-Phosphoglycerate in the chloroplast. D-phosphoglycerate 2,3-phosphomutase (EC 5.4.2.11, 5.4.2.12), encoded by ATTaz_0_1G30250. Rhea 15901, 15902; KEGG R01518; MetaNetX MNXR102547.
- 3-Phosphoglycerate + 0.016358 prot_G00078 -> 2-Phosphoglycerate in the chloroplast. D-phosphoglycerate 2,3-phosphomutase (reversible) (EC 5.4.2.11, 5.4.2.12), encoded by ATTaz_0_1G69180. Rhea 15901, 15902; KEGG R01518; MetaNetX MNXR102547.
- 2-Phosphoglycerate + 0.00270929 prot_G00078 -> 3-Phosphoglycerate in the chloroplast. D-phosphoglycerate 2,3-phosphomutase (EC 5.4.2.11, 5.4.2.12), encoded by ATTaz_0_1G69180. Rhea 15901, 15902; KEGG R01518; MetaNetX MNXR102547.